Pathway: Sulfur cycle - Variovorax paradoxus B4
KEGG pathway vpd01320
Organism: Variovorax paradoxus B4 (Prokaryotes > Bacteria > Betaproteobacteria > Variovorax)
Projected from a reference pathway through KEGG orthologs, so not all of it need apply to this organism.
Class: Pathway map

## Assimilatory sulfate reduction, sulfate => H2S (module M00176, complete in this genome)
1) Sulfate => Adenylyl sulfate. ATP + Sulfate <=> Diphosphate + Adenylyl sulfate (R00529, EC 2.7.7.4). Catalysed by sulfate adenylyltransferase subunit 1: cysN (VAPA_1c25460); sulfate adenylyltransferase subunit 2: cysD (VAPA_1c25470).
2) Adenylyl sulfate => 3'-Phosphoadenylyl sulfate. ATP + Adenylyl sulfate <=> ADP + 3'-Phosphoadenylyl sulfate (R00509, EC 2.7.1.25). Catalysed by adenylylsulfate kinase: cysC (VAPA_1c45010).
3) 3'-Phosphoadenylyl sulfate => Sulfite. Thioredoxin + 3'-Phosphoadenylyl sulfate <=> Thioredoxin disulfide + Sulfite + Adenosine 3',5'-bisphosphate (R02021, EC 1.8.4.8). Catalysed by phosphoadenosine phosphosulfate reductase: cysH (VAPA_1c25480).
4) Sulfite => Hydrogen sulfide. Hydrogen sulfide + 3 NADP+ + 3 H2O <=> Sulfite + 3 NADPH + 3 H+ (R00858, EC 1.8.1.2). Catalysed by sulfite reductase (NADPH) flavoprotein alpha-component: VAPA_1c52190, VAPA_2c06510; sulfite reductase (NADPH) hemoprotein beta-component: VAPA_1c25500.

## Further reactions
  Hydrogen sulfide => L-Cysteine. O-Acetyl-L-serine + Hydrogen sulfide <=> L-Cysteine + Acetate (R00897, EC 2.5.1.47). Catalysed by cysteine synthase: cysK (VAPA_1c09270).

## Modules complete in this genome
  Cysteine biosynthesis, serine => cysteine (M00021)
  Assimilatory sulfate reduction, sulfate => H2S (M00176)
